AGORA2 Staphylococcus epidermidis VCU118: Sulfur metabolism
Organism: Staphylococcus epidermidis VCU118
8 reactions and 17 genes.

1. S-Alkyl-L-cysteine S-oxide alkyl-sulfenate-lyase (ACOASL)
   S-Alkyl-L-cysteine S-oxide <=> 2-aminoacrylic acid + Alkyl sulfenate  (cytosol)
   Genes: WP_002487130.1 or SEVCU118_RS04300

2. Adenosine phosphosulfate reductase (Menaquinol) (APSRmq), EC 1.8.4.8
   Menaquinol 8 + Phosphoadenosine phosphosulfate => 2 H+ + Menaquinone 8 + adenosine 3,5-bismonophosphate(4-) + Sulfite  (cytosol)
   Genes: 904336.3.969_12.peg

3. sulfite reductase (NADPH2) (SULRi), EC 1.8.1.2
   5 H+ + 3 NADPH + Sulfite => 3 H2O + Hydrogen sulfide + 3 NADP+  (cytosol)
   Genes: 904336.3.967_14.peg or 904336.3.968_15.peg

4. Thiosulfate thiol sulfurtransferase (TSULST)
   2 Reduced glutathione + thiosulfate(2-) <=> Oxidized glutathione + Hydrogen sulfide + Sulfite  (cytosol)
   Genes: SEVCU118_RS01650 or WP_002487456.1 or WP_002486337.1
   MetaNetX MNXR84885

5. thiol-containing-reductant:hydroperoxide oxidoreductase (H2O2OR)
   2 Aryl thiol + Hydroperoxide <=> H2O + alcohol + Oxidized thiol-containing reductant (R-S-S-R)  (cytosol)
   Genes: WP_002447424.1 or WP_002447697.1

6. S-Methyl-3-phospho-1-thio-D-glycerate phosphohydrolase (MPTGPH)
   H2O + S-Methyl-3-phospho-1-thio-D-glycerate <=> H+ + S-Methyl-1-thio-D-glycerate + phosphate  (cytosol)
   Genes: SEVCU118_RS04070 or SEVCU118_RS03330

7. AMP,sulfite:thioredoxin-disulfide oxidoreductase(adenosine-5-phosphosulfate-forming) (PAAMOR), EC 1.8.4.10
   H2O + Phosphoadenosine phosphosulfate + Reduced thioredoxin => AMP + 2 H+ + phosphate + Sulfite + Oxidized thioredoxin  (cytosol)
   Genes: SEVCU118_RS07035 and SEVCU118_RS07035
   MetaNetX MNXR81713

8. Thioredoxin reductase (EC 1.8.1.9) (TRDRr)
   H+ + NADPH + Oxidized thioredoxin <=> NADP+ + Reduced thioredoxin  (cytosol)
   Genes: SEVCU118_RS08915 or WP_002486670.1 or SEVCU118_RS05945 or ypdA
   MetaNetX MNXR84310

Genes: WP_002487130.1, SEVCU118_RS04300, 904336.3.969_12.peg, WP_002447424.1, WP_002447697.1, SEVCU118_RS04070, SEVCU118_RS03330, SEVCU118_RS07035, 904336.3.967_14.peg, 904336.3.968_15.peg, SEVCU118_RS08915, WP_002486670.1, SEVCU118_RS05945, ypdA, SEVCU118_RS01650, WP_002487456.1, WP_002486337.1